One subsystem of JB_bin_11_pep (JianfengLiu1/Biohydrogen_GEMs_iMeta), a genome-scale metabolic model of an organism or community that the file does not name: 11 reactions and 6 genes.
The model file names no subsystems; reactions are grouped by the subsystem or pathway that their identifiers have in BiGG, VMH, KEGG or MetaCyc, so a group may be only a fragment of its pathway.

reaction | equation | compartment | EC | gene rule | PMID
Murein D,D-carboxypeptidase (murein5p3p) (periplasm) | H2O + Two linked disacharide pentapeptide and tripeptide murein units (uncrosslinked, middle of chain) → D-Alanine + Two linked disacharide tetrapeptide and tripeptide murein units (uncrosslinked, middle of chain) | periplasm | 3.4.16.4 | JB_bin_11_GM000730 | -
Murein polymerizing transglycosylase | 2 Undecaprenyl-diphospho-N-acetylmuramoyl-(N-acetylglucosamine)-L-ala-D-glu-meso-2,6-diaminopimeloyl-D-ala-D-ala [cytosol] → 2 H+ [cytosol] + Two linked disacharide pentapeptide murein units (uncrosslinked, middle of chain) [periplasm] + 2 Undecaprenyl diphosphate [cytosol] | several | - | JB_bin_11_GM001672 or JB_bin_11_GM001676 or JB_bin_11_GM001884 or JB_bin_11_GM002499 or (JB_bin_11_GM001672 and JB_bin_11_GM002499) | -
Murein crosslinking transpeptidase 1A:(A2pm->D-ala) (periplasm) | Two linked disacharide pentapeptide murein units (uncrosslinked, middle of chain) → D-Alanine + Two disacharide linked murein units, pentapeptide crosslinked tetrapeptide (A2pm->D-ala) (middle of chain) | periplasm | - | JB_bin_11_GM002139 | -
Murein D,D-carboxypeptidase (murein5px4p) (periplasm) | H2O + Two disacharide linked murein units, pentapeptide crosslinked tetrapeptide (A2pm->D-ala) (middle of chain) → D-Alanine + Two disacharide linked murein units, tetrapeptide corsslinked tetrapeptide (A2pm->D-ala) (middle of chain) | periplasm | 3.4.16.4 | JB_bin_11_GM000730 | -
Murein crosslinking transpeptidase 1B:(A2pm->A2pm) (periplasm) | Two linked disacharide pentapeptide murein units (uncrosslinked, middle of chain) → D-Alanyl-D-alanine + Two disacharide linked murein units, pentapeptide corsslinked tripeptide (A2pm->A2pm) (middle of chain) | periplasm | - | JB_bin_11_GM002139 | -
Murein L,D-carboxypeptidase (murein5px3p) (periplasm) | H2O + Two disacharide linked murein units, pentapeptide corsslinked tripeptide (A2pm->A2pm) (middle of chain) → D-Alanyl-D-alanine + Two disacharide linked murein units, tripeptide crosslinked tripeptide (A2pm->A2pm) (middle of chain) | periplasm | 3.4.17.13 | - | -
Murein D,D-carboxypeptidase (murein5p5p) (periplasm) | H2O + Two linked disacharide pentapeptide murein units (uncrosslinked, middle of chain) → D-Alanine + Two linked disacharide pentapeptide and tetrapeptide murein units (uncrosslinked, middle of chain) | periplasm | 3.4.16.4 | JB_bin_11_GM000730 | -
Murein D,D-carboxypeptidase (murein5p4p) (periplasm) | H2O + Two linked disacharide pentapeptide and tetrapeptide murein units (uncrosslinked, middle of chain) → D-Alanine + Two linked disacharide tetrapeptide murein units (uncrosslinked, middle of chain) | periplasm | 3.4.16.4 | JB_bin_11_GM000730 | -
Murein polymerizing transglycosylase 2 (three linked units) | Two linked disacharide pentapeptide murein units (uncrosslinked, middle of chain) [periplasm] + Undecaprenyl-diphospho-N-acetylmuramoyl-(N-acetylglucosamine)-L-ala-D-glu-meso-2,6-diaminopimeloyl-D-ala-D-ala [cytosol] → H+ [cytosol] + Three linked disacharide pentapeptide murein units (uncrosslinked, middle of chain) [periplasm] + Undecaprenyl diphosphate [cytosol] | several | - | JB_bin_11_GM001672 or JB_bin_11_GM002499 or (JB_bin_11_GM001672 and JB_bin_11_GM002499) | -
Murein crosslinking transpeptidase 1A:(A2pm->D-ala) (periplasm) | Three linked disacharide pentapeptide murein units (uncrosslinked, middle of chain) → 2 D-Alanine + Three disacharide linked murein units (pentapeptide crosslinked tetrapeptide (A2pm->D-ala) tetrapeptide corsslinked tetrapeptide (A2pm->D-ala)) (middle of chain) | periplasm | - | JB_bin_11_GM002139 | -
Murein D,D-carboxypeptidase (murein5px4px4p) (periplasm) | H2O + Three disacharide linked murein units (pentapeptide crosslinked tetrapeptide (A2pm->D-ala) tetrapeptide corsslinked tetrapeptide (A2pm->D-ala)) (middle of chain) → D-Alanine + Three disacharide linked murein units (tetrapeptide crosslinked tetrapeptide (A2pm->D-ala) & tetrapeptide corsslinked tetrapeptide (A2pm->D-ala)) (middle of chain) | periplasm | 3.4.16.4 | JB_bin_11_GM000730 | -

Genes: JB_bin_11_GM002139, JB_bin_11_GM000730, JB_bin_11_GM001672, JB_bin_11_GM001676, JB_bin_11_GM001884, JB_bin_11_GM002499

Subsystem: Murein Biosynthesis